sphingolipid biosynthesis (plants) in Ectocarpus
Subsystem of 16bestgem Ectocarpus sp7, a genome-scale metabolic model of Ectocarpus. It holds 5 reactions and 13 genes.

- a (C18)-phytoceramide + dioxygen + 2 H+ + 2 a ferrocytochrome b5 => an (8E)-4-hydroxysphing-8-enine ceramide + 2 a ferricytochrome b5 + 2 H2O in the cytosol. ceramide II desaturase, encoded by Ec_18_000530_1.
- L-serine + palmitoyl-CoA + H+ => 3-dehydrosphinganine + CoA + CO2 in the cytosol. Palmitoyl-CoA:L-serine C-palmitoyltransferase (decarboxylating), encoded by (Ec_24_002690_1) or (Ec_11_004190_1).
- 3-dehydrosphinganine + NADPH + H+ => sphinganine + NADP+ in the cytosol. Sphinganine:NADP+ 3-oxidoreductase, encoded by (Ec_19_004260_1) or (Ec_01_005600_1).
- an acyl-CoA + sphinganine => a dihydroceramide + CoA + H+ in the cytosol. RXN-7792, encoded by (Ec_07_003350_1) or (Ec_26_006330_3 and Ec_26_006330_2 and Ec_26_006320_1 and Ec_26_006330_4).
- sphinganine + ATP => H+ + sphinganine 1-phosphate + ADP in the cytosol. ATP:sphinganine 1-phosphotransferase, encoded by (Ec_05_002650_1) or (Ec_27_006490_1) or (Ec_12_001730_1 and Ec_05_002650_1).

Genes: Ec_19_004260_1, Ec_01_005600_1, Ec_07_003350_1, Ec_26_006330_3, Ec_26_006330_2, Ec_26_006320_1, Ec_26_006330_4, Ec_18_000530_1, Ec_24_002690_1, Ec_11_004190_1, Ec_05_002650_1, Ec_27_006490_1, Ec_12_001730_1